A KEGG organism pathway
Organism: Thiohalocapsa sp. PB-PSB1 (Prokaryotes > Bacteria > other Gammaproteobacteria > Thiohalocapsa) (part 1 of 8)
Genes are placed on KEGG's reference pathway by orthology. The organism may not use every step.

Reaction sequence 1
Step 1: Acetyl-[acyl-carrier protein] + Malonyl-[acyl-carrier protein] <=> Acetoacetyl-[acp]. Acetyl-[acyl-carrier protein] + Malonyl-[acyl-carrier protein] <=> Acetoacetyl-[acp] + CO2 + Acyl-carrier protein (R04355, EC 2.3.1.179, 2.3.1.41). Catalysed by 3-oxoacyl-[acyl-carrier-protein] synthase I: N838_16585; 3-oxoacyl-[acyl-carrier-protein] synthase II: fabF (N838_04060).
Step 2: Acetoacetyl-[acp] <=> (3R)-3-Hydroxybutanoyl-[acyl-carrier protein]. (3R)-3-Hydroxybutanoyl-[acyl-carrier protein] + NADP+ <=> Acetoacetyl-[acp] + NADPH + H+ (R04533, EC 1.1.1.100). Catalysed by 3-oxoacyl-[acyl-carrier protein] reductase: N838_01195, N838_01200, fabG (N838_04050), N838_30015, N838_30020.
Step 3: (3R)-3-Hydroxybutanoyl-[acyl-carrier protein] <=> But-2-enoyl-[acyl-carrier protein]. (3R)-3-Hydroxybutanoyl-[acyl-carrier protein] <=> But-2-enoyl-[acyl-carrier protein] + H2O (R04428, EC 4.2.1.59). Catalysed by 3-hydroxyacyl-[acyl-carrier protein] dehydratase / trans-2-decenoyl-[acyl-carrier protein] isomerase: fabA (N838_20640); 3-hydroxyacyl-[acyl-carrier-protein] dehydratase: fabZ (N838_31540).
Step 4: But-2-enoyl-[acyl-carrier protein] <=> Butyryl-[acp]. Butyryl-[acp] + NAD+ <=> But-2-enoyl-[acyl-carrier protein] + NADH + H+ (R04429, EC 1.3.1.9). Catalysed by enoyl-[acyl-carrier protein] reductase I: N838_16990. Alternatively: Butyryl-[acp] + NADP+ <=> But-2-enoyl-[acyl-carrier protein] + NADPH + H+ (R04430, EC 1.3.1.10). Catalysed by enoyl-[acyl-carrier protein] reductase I: N838_16990.
Step 5: Butyryl-[acp] + Malonyl-[acyl-carrier protein] <=> 3-Oxohexanoyl-[acp]. Butyryl-[acp] + Malonyl-[acyl-carrier protein] <=> 3-Oxohexanoyl-[acp] + CO2 + Acyl-carrier protein (R04952, EC 2.3.1.179, 2.3.1.41). Catalysed by 3-oxoacyl-[acyl-carrier-protein] synthase I: N838_16585; 3-oxoacyl-[acyl-carrier-protein] synthase II: fabF.
Step 6: 3-Oxohexanoyl-[acp] <=> (3R)-3-Hydroxyhexanoyl-[acyl-carrier protein]. (3R)-3-Hydroxyhexanoyl-[acyl-carrier protein] + NADP+ <=> 3-Oxohexanoyl-[acp] + NADPH + H+ (R04953, EC 1.1.1.100). Catalysed by 3-oxoacyl-[acyl-carrier protein] reductase: N838_01195, N838_01200, fabG, N838_30015, N838_30020.
Step 7: (3R)-3-Hydroxyhexanoyl-[acyl-carrier protein] <=> trans-Hex-2-enoyl-[acp]. (3R)-3-Hydroxyhexanoyl-[acyl-carrier protein] <=> trans-Hex-2-enoyl-[acp] + H2O (R04954, EC 4.2.1.59). Catalysed by 3-hydroxyacyl-[acyl-carrier protein] dehydratase / trans-2-decenoyl-[acyl-carrier protein] isomerase: fabA; 3-hydroxyacyl-[acyl-carrier-protein] dehydratase: fabZ.
Step 8: trans-Hex-2-enoyl-[acp] <=> Hexanoyl-[acp]. Hexanoyl-[acp] + NAD+ <=> trans-Hex-2-enoyl-[acp] + NADH + H+ (R04955, EC 1.3.1.9). Catalysed by enoyl-[acyl-carrier protein] reductase I: N838_16990. Alternatively: Hexanoyl-[acp] + NADP+ <=> trans-Hex-2-enoyl-[acp] + NADPH + H+ (R04956, EC 1.3.1.10). Catalysed by enoyl-[acyl-carrier protein] reductase I: N838_16990.
Step 9: Hexanoyl-[acp] + Malonyl-[acyl-carrier protein] <=> 3-Oxooctanoyl-[acp]. Hexanoyl-[acp] + Malonyl-[acyl-carrier protein] <=> 3-Oxooctanoyl-[acp] + CO2 + Acyl-carrier protein (R04957, EC 2.3.1.179, 2.3.1.41). Catalysed by 3-oxoacyl-[acyl-carrier-protein] synthase I: N838_16585; 3-oxoacyl-[acyl-carrier-protein] synthase II: fabF.
Step 10: 3-Oxooctanoyl-[acp] <=> (3R)-3-Hydroxyoctanoyl-[acyl-carrier protein]. (3R)-3-Hydroxyoctanoyl-[acyl-carrier protein] + NADP+ <=> 3-Oxooctanoyl-[acp] + NADPH + H+ (R04536, EC 1.1.1.100). Catalysed by 3-oxoacyl-[acyl-carrier protein] reductase: N838_01195, N838_01200, fabG, N838_30015, N838_30020.
Step 11: (3R)-3-Hydroxyoctanoyl-[acyl-carrier protein] <=> trans-Oct-2-enoyl-[acp]. (3R)-3-Hydroxyoctanoyl-[acyl-carrier protein] <=> trans-Oct-2-enoyl-[acp] + H2O (R04537, EC 4.2.1.59). Catalysed by 3-hydroxyacyl-[acyl-carrier protein] dehydratase / trans-2-decenoyl-[acyl-carrier protein] isomerase: fabA; 3-hydroxyacyl-[acyl-carrier-protein] dehydratase: fabZ.
Step 12: trans-Oct-2-enoyl-[acp] <=> Octanoyl-[acp]. Octanoyl-[acp] + NAD+ <=> trans-Oct-2-enoyl-[acp] + NADH + H+ (R04958, EC 1.3.1.9). Catalysed by enoyl-[acyl-carrier protein] reductase I: N838_16990. Alternatively: Octanoyl-[acp] + NADP+ <=> trans-Oct-2-enoyl-[acp] + NADPH + H+ (R04959, EC 1.3.1.10). Catalysed by enoyl-[acyl-carrier protein] reductase I: N838_16990.
Step 13: Octanoyl-[acp] + Malonyl-[acyl-carrier protein] <=> 3-Oxodecanoyl-[acp]. Octanoyl-[acp] + Malonyl-[acyl-carrier protein] <=> 3-Oxodecanoyl-[acp] + CO2 + Acyl-carrier protein (R04960, EC 2.3.1.179, 2.3.1.41). Catalysed by 3-oxoacyl-[acyl-carrier-protein] synthase I: N838_16585; 3-oxoacyl-[acyl-carrier-protein] synthase II: fabF.
Step 14: 3-Oxodecanoyl-[acp] <=> (3R)-3-Hydroxydecanoyl-[acyl-carrier protein]. (3R)-3-Hydroxydecanoyl-[acyl-carrier protein] + NADP+ <=> 3-Oxodecanoyl-[acp] + NADPH (R04534, EC 1.1.1.100). Catalysed by 3-oxoacyl-[acyl-carrier protein] reductase: N838_01195, N838_01200, fabG, N838_30015, N838_30020.
Step 15: (3R)-3-Hydroxydecanoyl-[acyl-carrier protein] <=> trans-Dec-2-enoyl-[acp]. (3R)-3-Hydroxydecanoyl-[acyl-carrier protein] <=> trans-Dec-2-enoyl-[acp] + H2O (R04535, EC 4.2.1.59). Catalysed by 3-hydroxyacyl-[acyl-carrier protein] dehydratase / trans-2-decenoyl-[acyl-carrier protein] isomerase: fabA; 3-hydroxyacyl-[acyl-carrier-protein] dehydratase: fabZ.
Step 16: trans-Dec-2-enoyl-[acp] <=> Decanoyl-[acp]. Decanoyl-[acp] + NAD+ <=> trans-Dec-2-enoyl-[acp] + NADH + H+ (R04961, EC 1.3.1.9). Catalysed by enoyl-[acyl-carrier protein] reductase I: N838_16990. Alternatively: Decanoyl-[acp] + NADP+ <=> trans-Dec-2-enoyl-[acp] + NADPH + H+ (R04962, EC 1.3.1.10). Catalysed by enoyl-[acyl-carrier protein] reductase I: N838_16990.
Step 17: Decanoyl-[acp] + Malonyl-[acyl-carrier protein] <=> 3-Oxododecanoyl-[acp]. Decanoyl-[acp] + Malonyl-[acyl-carrier protein] <=> 3-Oxododecanoyl-[acp] + CO2 + Acyl-carrier protein (R04963, EC 2.3.1.179, 2.3.1.41). Catalysed by 3-oxoacyl-[acyl-carrier-protein] synthase I: N838_16585; 3-oxoacyl-[acyl-carrier-protein] synthase II: fabF.
Step 18: 3-Oxododecanoyl-[acp] <=> (3R)-3-Hydroxydodecanoyl-[acyl-carrier protein]. (3R)-3-Hydroxydodecanoyl-[acyl-carrier protein] + NADP+ <=> 3-Oxododecanoyl-[acp] + NADPH + H+ (R04964, EC 1.1.1.100). Catalysed by 3-oxoacyl-[acyl-carrier protein] reductase: N838_01195, N838_01200, fabG, N838_30015, N838_30020.
Step 19: (3R)-3-Hydroxydodecanoyl-[acyl-carrier protein] <=> trans-Dodec-2-enoyl-[acp]. (3R)-3-Hydroxydodecanoyl-[acyl-carrier protein] <=> trans-Dodec-2-enoyl-[acp] + H2O (R04965, EC 4.2.1.59). Catalysed by 3-hydroxyacyl-[acyl-carrier protein] dehydratase / trans-2-decenoyl-[acyl-carrier protein] isomerase: fabA; 3-hydroxyacyl-[acyl-carrier-protein] dehydratase: fabZ.
Step 20: trans-Dodec-2-enoyl-[acp] <=> Dodecanoyl-[acyl-carrier protein]. Dodecanoyl-[acyl-carrier protein] + NAD+ <=> trans-Dodec-2-enoyl-[acp] + NADH + H+ (R04724, EC 1.3.1.9). Catalysed by enoyl-[acyl-carrier protein] reductase I: N838_16990. Alternatively: Dodecanoyl-[acyl-carrier protein] + NADP+ <=> trans-Dodec-2-enoyl-[acp] + NADPH + H+ (R04725, EC 1.3.1.10). Catalysed by enoyl-[acyl-carrier protein] reductase I: N838_16990.
Step 21: Dodecanoyl-[acyl-carrier protein] + Malonyl-[acyl-carrier protein] <=> 3-Oxotetradecanoyl-[acp]. Dodecanoyl-[acyl-carrier protein] + Malonyl-[acyl-carrier protein] <=> 3-Oxotetradecanoyl-[acp] + CO2 + Acyl-carrier protein (R04726, EC 2.3.1.179, 2.3.1.41). Catalysed by 3-oxoacyl-[acyl-carrier-protein] synthase I: N838_16585; 3-oxoacyl-[acyl-carrier-protein] synthase II: fabF.
Step 22: 3-Oxotetradecanoyl-[acp] <=> (3R)-3-Hydroxytetradecanoyl-[acyl-carrier protein]. (3R)-3-Hydroxytetradecanoyl-[acyl-carrier protein] + NADP+ <=> 3-Oxotetradecanoyl-[acp] + NADPH + H+ (R04566, EC 1.1.1.100). Catalysed by 3-oxoacyl-[acyl-carrier protein] reductase: N838_01195, N838_01200, fabG, N838_30015, N838_30020.
Step 23: (3R)-3-Hydroxytetradecanoyl-[acyl-carrier protein] <=> trans-Tetradec-2-enoyl-[acp]. (3R)-3-Hydroxytetradecanoyl-[acyl-carrier protein] <=> trans-Tetradec-2-enoyl-[acp] + H2O (R04568, EC 4.2.1.59). Catalysed by 3-hydroxyacyl-[acyl-carrier protein] dehydratase / trans-2-decenoyl-[acyl-carrier protein] isomerase: fabA; 3-hydroxyacyl-[acyl-carrier-protein] dehydratase: fabZ.
Step 24: trans-Tetradec-2-enoyl-[acp] <=> Tetradecanoyl-[acp]. Tetradecanoyl-[acp] + NAD+ <=> trans-Tetradec-2-enoyl-[acp] + NADH + H+ (R04966, EC 1.3.1.9). Catalysed by enoyl-[acyl-carrier protein] reductase I: N838_16990. Alternatively: Tetradecanoyl-[acp] + NADP+ <=> trans-Tetradec-2-enoyl-[acp] + NADPH + H+ (R04967, EC 1.3.1.10). Catalysed by enoyl-[acyl-carrier protein] reductase I: N838_16990.
Step 25: Tetradecanoyl-[acp] + Malonyl-[acyl-carrier protein] <=> 3-Oxohexadecanoyl-[acp]. Tetradecanoyl-[acp] + Malonyl-[acyl-carrier protein] <=> 3-Oxohexadecanoyl-[acp] + CO2 + Acyl-carrier protein (R04968, EC 2.3.1.179, 2.3.1.41). Catalysed by 3-oxoacyl-[acyl-carrier-protein] synthase I: N838_16585; 3-oxoacyl-[acyl-carrier-protein] synthase II: fabF.
Step 26: 3-Oxohexadecanoyl-[acp] <=> (3R)-3-Hydroxypalmitoyl-[acyl-carrier protein]. (3R)-3-Hydroxypalmitoyl-[acyl-carrier protein] + NADP+ <=> 3-Oxohexadecanoyl-[acp] + NADPH + H+ (R04543, EC 1.1.1.100). Catalysed by 3-oxoacyl-[acyl-carrier protein] reductase: N838_01195, N838_01200, fabG, N838_30015, N838_30020.
Step 27: (3R)-3-Hydroxypalmitoyl-[acyl-carrier protein] <=> trans-Hexadec-2-enoyl-[acp]. (3R)-3-Hydroxypalmitoyl-[acyl-carrier protein] <=> trans-Hexadec-2-enoyl-[acp] + H2O (R04544, EC 4.2.1.59). Catalysed by 3-hydroxyacyl-[acyl-carrier protein] dehydratase / trans-2-decenoyl-[acyl-carrier protein] isomerase: fabA; 3-hydroxyacyl-[acyl-carrier-protein] dehydratase: fabZ.
Step 28: trans-Hexadec-2-enoyl-[acp] <=> Hexadecanoyl-[acp]. Hexadecanoyl-[acp] + NAD+ <=> trans-Hexadec-2-enoyl-[acp] + NADH + H+ (R04969, EC 1.3.1.9). Catalysed by enoyl-[acyl-carrier protein] reductase I: N838_16990. Alternatively: Hexadecanoyl-[acp] + NADP+ <=> trans-Hexadec-2-enoyl-[acp] + NADPH + H+ (R04970, EC 1.3.1.10). Catalysed by enoyl-[acyl-carrier protein] reductase I: N838_16990.

Reaction sequence 2
Step 1: Acetyl-CoA + Oxaloacetate <=> Citrate. Citrate + CoA <=> Acetyl-CoA + H2O + Oxaloacetate (R00351, EC 2.3.3.1). Catalysed by citrate synthase: N838_19520, N838_22170, N838_29675.
Step 2: Citrate <=> Isocitrate. Citrate <=> cis-Aconitate + H2O (R01325, EC 4.2.1.3). Catalysed by aconitate hydratase: acnA (N838_32555). Then: Isocitrate <=> cis-Aconitate + H2O (R01900, EC 4.2.1.3). Catalysed by aconitate hydratase: acnA. Alternatively: Citrate <=> Isocitrate (R01324, EC 4.2.1.3). Catalysed by aconitate hydratase: acnA.
Step 3: Isocitrate <=> 2-Oxoglutarate. Isocitrate + NADP+ <=> Oxalosuccinate + NADPH + H+ (R01899, EC 1.1.1.42). Catalysed by isocitrate dehydrogenase: icd (N838_07965). Then: Oxalosuccinate <=> 2-Oxoglutarate + CO2 (R00268, EC 1.1.1.42). Catalysed by isocitrate dehydrogenase: icd. Alternatively: Isocitrate + NADP+ <=> 2-Oxoglutarate + CO2 + NADPH + H+ (R00267, EC 1.1.1.42). Catalysed by isocitrate dehydrogenase: icd.
Step 4: 2-Oxoglutarate + Enzyme N6-(lipoyl)lysine => [Dihydrolipoyllysine-residue succinyltransferase] S-succinyldihydrolipoyllysine. 2-Oxoglutarate + Thiamin diphosphate <=> 3-Carboxy-1-hydroxypropyl-ThPP + CO2 (R00621, EC 1.2.4.2). Catalysed by 2-oxoglutarate dehydrogenase E1 component: N838_31850. Then: 3-Carboxy-1-hydroxypropyl-ThPP + Enzyme N6-(lipoyl)lysine <=> [Dihydrolipoyllysine-residue succinyltransferase] S-succinyldihydrolipoyllysine + Thiamin diphosphate (R03316, EC 1.2.4.2). Catalysed by 2-oxoglutarate dehydrogenase E1 component: N838_31850. Alternatively: 2-Oxoglutarate + Enzyme N6-(lipoyl)lysine <=> [Dihydrolipoyllysine-residue succinyltransferase] S-succinyldihydrolipoyllysine + CO2 (R01700, EC 1.2.4.2). Catalysed by 2-oxoglutarate dehydrogenase E1 component: N838_31850.
Step 5: [Dihydrolipoyllysine-residue succinyltransferase] S-succinyldihydrolipoyllysine => Succinyl-CoA + Enzyme N6-(dihydrolipoyl)lysine. Succinyl-CoA + Enzyme N6-(dihydrolipoyl)lysine <=> CoA + [Dihydrolipoyllysine-residue succinyltransferase] S-succinyldihydrolipoyllysine (R02570, EC 2.3.1.61). Catalysed by 2-oxoglutarate dehydrogenase E2 component (dihydrolipoamide succinyltransferase): odhB (N838_31855).
Step 6: Enzyme N6-(dihydrolipoyl)lysine <=> Enzyme N6-(lipoyl)lysine. Enzyme N6-(dihydrolipoyl)lysine + NAD+ <=> Enzyme N6-(lipoyl)lysine + NADH + H+ (R07618, EC 1.8.1.4). Catalysed by dihydrolipoyl dehydrogenase: lpdA (N838_15015), N838_20860.
Alternative to steps 4-5: 2-Oxoglutarate <=> Succinyl-CoA. 2 Reduced ferredoxin + Succinyl-CoA + CO2 + 2 H+ <=> 2 Oxidized ferredoxin + 2-Oxoglutarate + CoA (R01197, EC 1.2.7.11, 1.2.7.3). Catalysed by 2-oxoglutarate/2-oxoacid ferredoxin oxidoreductase subunit alpha: N838_17275, N838_24170; 2-oxoglutarate/2-oxoacid ferredoxin oxidoreductase subunit beta: N838_17270, N838_24165.
Step 7: Succinyl-CoA <=> Succinate. ATP + Succinate + CoA <=> ADP + Orthophosphate + Succinyl-CoA (R00405, EC 6.2.1.5). Catalysed by succinyl-CoA synthetase alpha subunit: sucD (N838_18435); succinyl-CoA synthetase beta subunit: sucC (N838_18440).
Step 8: Succinate <=> Fumarate. Quinone + Succinate <=> Hydroquinone + Fumarate (R02164, EC 1.3.5.1). Catalysed by succinate dehydrogenase flavoprotein subunit: sdhA (N838_18895), sdhA (N838_25385), sdhA (N838_25685); succinate dehydrogenase iron-sulfur subunit: N838_18890, sdhB (N838_25380), N838_25680; succinate dehydrogenase cytochrome b subunit: sdhC (N838_18905), N838_25390, N838_25675; succinate dehydrogenase membrane anchor subunit: sdhD (N838_18900).
Step 9: Fumarate <=> (S)-Malate. (S)-Malate <=> Fumarate + H2O (R01082, EC 4.2.1.2). Catalysed by fumarate hydratase, class I: N838_18590.
Step 10: (S)-Malate <=> Oxaloacetate. (S)-Malate + NAD+ <=> Oxaloacetate + NADH + H+ (R00342, EC 1.1.1.37). Catalysed by malate dehydrogenase: N838_05590. Alternatively: (S)-Malate + Quinone <=> Oxaloacetate + Hydroquinone (R00361, EC 1.1.5.4). Catalysed by malate dehydrogenase (quinone): N838_22790.

Reaction sequence 3 (genes listed for only part of it)
Step 1: GTP <=> Formamidopyrimidine nucleoside triphosphate. GTP + H2O <=> Formamidopyrimidine nucleoside triphosphate (R00428, EC 3.5.4.16). Catalysed by GTP cyclohydrolase IA: folE (N838_08490); GTP cyclohydrolase IB: N838_01570.
Step 2: Formamidopyrimidine nucleoside triphosphate <=> 2,5-Diaminopyrimidine nucleoside triphosphate. Formamidopyrimidine nucleoside triphosphate + H2O <=> 2,5-Diaminopyrimidine nucleoside triphosphate + Formate (R05046, EC 3.5.4.16). Catalysed by GTP cyclohydrolase IA: folE; GTP cyclohydrolase IB: N838_01570.
Step 3: 2,5-Diaminopyrimidine nucleoside triphosphate <=> 2,5-Diamino-6-(5'-triphosphoryl-3',4'-trihydroxy-2'-oxopentyl)-amino-4-oxopyrimidine (R05048, EC 3.5.4.16). Catalysed by GTP cyclohydrolase IA: folE; GTP cyclohydrolase IB: N838_01570.
Step 4: 2,5-Diamino-6-(5'-triphosphoryl-3',4'-trihydroxy-2'-oxopentyl)-amino-4-oxopyrimidine <=> 7,8-Dihydroneopterin 3'-triphosphate. 7,8-Dihydroneopterin 3'-triphosphate + H2O <=> 2,5-Diamino-6-(5'-triphosphoryl-3',4'-trihydroxy-2'-oxopentyl)-amino-4-oxopyrimidine (R04639, EC 3.5.4.16). Catalysed by GTP cyclohydrolase IA: folE; GTP cyclohydrolase IB: N838_01570.
Step 5: 7,8-Dihydroneopterin 3'-triphosphate <=> Dihydroneopterin phosphate. 7,8-Dihydroneopterin 3'-triphosphate + H2O <=> Dihydroneopterin phosphate + Diphosphate (R04638, EC 3.6.1.67). Catalysed by dihydroneopterin triphosphate diphosphatase: nudB (N838_18370).
Step 6: Dihydroneopterin phosphate <=> 7,8-Dihydroneopterin. Reaction R04621. No gene is listed for this step.
Alternative to steps 5-6: 7,8-Dihydroneopterin 3'-triphosphate <=> 7,8-Dihydroneopterin. 7,8-Dihydroneopterin 3'-triphosphate + 3 H2O <=> 7,8-Dihydroneopterin + 3 Orthophosphate (R04620, EC 3.1.3.1). Catalysed by alkaline phosphatase D: N838_00940.
Step 7: 7,8-Dihydroneopterin <=> 6-(Hydroxymethyl)-7,8-dihydropterin. 7,8-Dihydroneopterin <=> Glycolaldehyde + 6-(Hydroxymethyl)-7,8-dihydropterin (R03504, EC 4.1.2.25). Catalysed by 7,8-dihydroneopterin aldolase/epimerase/oxygenase: folB (N838_01600).
Step 8: 6-(Hydroxymethyl)-7,8-dihydropterin <=> 6-Hydroxymethyl-7,8-dihydropterin diphosphate. ATP + 6-(Hydroxymethyl)-7,8-dihydropterin <=> AMP + 6-Hydroxymethyl-7,8-dihydropterin diphosphate (R03503, EC 2.7.6.3). Catalysed by 2-amino-4-hydroxy-6-hydroxymethyldihydropteridine diphosphokinase: folK (N838_17220).
Step 9: From the product of step 7: 6-(Hydroxymethyl)-7,8-dihydropterin <=> Dihydropteroate. 6-(Hydroxymethyl)-7,8-dihydropterin + 4-Aminobenzoate <=> Dihydropteroate + H2O (R03066, EC 2.5.1.15). Catalysed by dihydropteroate synthase: folP (N838_04200).
Step 10: From the product of step 8: 6-Hydroxymethyl-7,8-dihydropterin diphosphate <=> Dihydropteroate. 6-Hydroxymethyl-7,8-dihydropterin diphosphate + 4-Aminobenzoate <=> Diphosphate + Dihydropteroate (R03067, EC 2.5.1.15). Catalysed by dihydropteroate synthase: folP.
Step 11: Dihydropteroate <=> Dihydrofolate. ATP + Dihydropteroate + L-Glutamate <=> ADP + Orthophosphate + Dihydrofolate (R02237, EC 6.3.2.12, 6.3.2.17). Catalysed by dihydrofolate synthase / folylpolyglutamate synthase: N838_17610.
Step 12: Dihydrofolate <=> Tetrahydrofolate. Tetrahydrofolate + NAD+ <=> Dihydrofolate + NADH + H+ (R00936, EC 1.5.1.3). Catalysed by dihydrofolate reductase: N838_30200. Alternatively: Tetrahydrofolate + NADP+ <=> Dihydrofolate + NADPH + H+ (R00939, EC 1.5.1.3). Catalysed by dihydrofolate reductase: N838_30200.

Reaction sequence 4 (genes listed for only part of it)
Step 1: CO2 + D-Ribulose 1,5-bisphosphate <=> 3-Phospho-D-glycerate. D-Ribulose 1,5-bisphosphate + CO2 + H2O <=> 2 3-Phospho-D-glycerate (R00024, EC 4.1.1.39). Catalysed by ribulose-bisphosphate carboxylase large chain: N838_23400, N838_24375; ribulose-bisphosphate carboxylase small chain: N838_23395.
Step 2: 3-Phospho-D-glycerate <=> 3-Phospho-D-glyceroyl phosphate. ATP + 3-Phospho-D-glycerate <=> ADP + 3-Phospho-D-glyceroyl phosphate (R01512, EC 2.7.2.3). Catalysed by phosphoglycerate kinase: N838_17795.
Step 3: 3-Phospho-D-glyceroyl phosphate <=> D-Glyceraldehyde 3-phosphate. D-Glyceraldehyde 3-phosphate + Orthophosphate + NAD+ <=> 3-Phospho-D-glyceroyl phosphate + NADH + H+ (R01061, EC 1.2.1.12). Catalysed by glyceraldehyde 3-phosphate dehydrogenase (phosphorylating): gap (N838_17800).
Step 4: D-Glyceraldehyde 3-phosphate <=> Glycerone phosphate (R01015, EC 5.3.1.1). Catalysed by triosephosphate isomerase (TIM): N838_20975.
Step 5: D-Glyceraldehyde 3-phosphate + Glycerone phosphate <=> D-Fructose 1,6-bisphosphate. D-Fructose 1,6-bisphosphate <=> Glycerone phosphate + D-Glyceraldehyde 3-phosphate (R01068, EC 4.1.2.13). Catalysed by fructose-bisphosphate aldolase, class II: N838_17785, fbaA (N838_22175).
Step 6: D-Fructose 1,6-bisphosphate <=> D-Fructose 6-phosphate. D-Fructose 1,6-bisphosphate + H2O <=> D-Fructose 6-phosphate + Orthophosphate (R00762, EC 3.1.3.11). Catalysed by fructose-1,6-bisphosphatase I: N838_05365.
Step 7: D-Fructose 6-phosphate + D-Glyceraldehyde 3-phosphate <=> D-Erythrose 4-phosphate + D-Xylulose 5-phosphate (R01067, EC 2.2.1.1). Catalysed by transketolase: N838_17165, N838_17170, tkt (N838_17805).
Step 8: D-Erythrose 4-phosphate + Glycerone phosphate <=> Sedoheptulose 1,7-bisphosphate. Sedoheptulose 1,7-bisphosphate <=> Glycerone phosphate + D-Erythrose 4-phosphate (R01829, EC 4.1.2.13). Catalysed by fructose-bisphosphate aldolase, class II: N838_17785, fbaA.
Step 9: From the product of step 7: D-Erythrose 4-phosphate + D-Fructose 6-phosphate <=> Sedoheptulose 7-phosphate + D-Glyceraldehyde 3-phosphate. Sedoheptulose 7-phosphate + D-Glyceraldehyde 3-phosphate <=> D-Erythrose 4-phosphate + D-Fructose 6-phosphate (R08575, EC 2.2.1.2). Catalysed by transaldolase: tal (N838_30800).
Step 10: From the product of step 8: Sedoheptulose 1,7-bisphosphate <=> Sedoheptulose 7-phosphate. Reaction R01845. No gene is listed for this step.
Step 11: Sedoheptulose 7-phosphate + D-Glyceraldehyde 3-phosphate <=> D-Ribose 5-phosphate + D-Xylulose 5-phosphate (R01641, EC 2.2.1.1). Catalysed by transketolase: N838_17165, N838_17170, tkt.
Step 12: D-Ribose 5-phosphate <=> D-Ribulose 5-phosphate (R01056, EC 5.3.1.6). Catalysed by ribose 5-phosphate isomerase A: rpiA (N838_05320).
Step 13: From the product of step 11: D-Xylulose 5-phosphate <=> D-Ribulose 5-phosphate. D-Ribulose 5-phosphate <=> D-Xylulose 5-phosphate (R01529, EC 5.1.3.1). Catalysed by ribulose-phosphate 3-epimerase: rpe (N838_32875).
Step 14: D-Ribulose 5-phosphate <=> D-Ribulose 1,5-bisphosphate. ATP + D-Ribulose 5-phosphate <=> ADP + D-Ribulose 1,5-bisphosphate (R01523, EC 2.7.1.19). Catalysed by phosphoribulokinase: N838_17035, N838_26535.

Reaction sequence 5
Step 1: beta-D-Glucose 6-phosphate <=> D-Glucono-1,5-lactone 6-phosphate. beta-D-Glucose 6-phosphate + NADP+ <=> D-Glucono-1,5-lactone 6-phosphate + NADPH + H+ (R02736, EC 1.1.1.363, 1.1.1.49). Catalysed by glucose-6-phosphate 1-dehydrogenase: N838_06160, zwf (N838_17085). Alternatively: beta-D-Glucose 6-phosphate + NAD+ <=> D-Glucono-1,5-lactone 6-phosphate + NADH + H+ (R10907, EC 1.1.1.363). Catalysed by glucose-6-phosphate 1-dehydrogenase: N838_06160, zwf.
Step 2: D-Glucono-1,5-lactone 6-phosphate <=> 6-Phospho-D-gluconate. D-Glucono-1,5-lactone 6-phosphate + H2O <=> 6-Phospho-D-gluconate (R02035, EC 3.1.1.31). Catalysed by 6-phosphogluconolactonase: pgl (N838_20795).
Step 3: 6-Phospho-D-gluconate <=> D-Ribulose 5-phosphate. 6-Phospho-D-gluconate + NADP+ <=> D-Ribulose 5-phosphate + CO2 + NADPH + H+ (R01528, EC 1.1.1.44). Catalysed by 6-phosphogluconate dehydrogenase: gnd (N838_17080). Alternatively: 6-Phospho-D-gluconate + NAD+ <=> D-Ribulose 5-phosphate + CO2 + NADH + H+ (R10221, EC 1.1.1.343). Catalysed by 6-phosphogluconate dehydrogenase: gnd.
Step 4: D-Ribulose 5-phosphate <=> D-Xylulose 5-phosphate. Reaction R01529 (rpe), as in step 13 of reaction sequence 4.
Step 5: From the product of step 3: D-Ribulose 5-phosphate <=> D-Ribose 5-phosphate. Reaction R01056 (rpiA), as in step 12 of reaction sequence 4.
Step 6: D-Ribose 5-phosphate + D-Xylulose 5-phosphate <=> Sedoheptulose 7-phosphate + D-Glyceraldehyde 3-phosphate. Reaction R01641 (N838_17165, N838_17170, tkt), as in step 11 of reaction sequence 4.
Step 7: Sedoheptulose 7-phosphate + D-Glyceraldehyde 3-phosphate <=> D-Erythrose 4-phosphate + D-Fructose 6-phosphate. Reaction R08575 (tal), as in step 9 of reaction sequence 4.
Step 8: D-Erythrose 4-phosphate + D-Xylulose 5-phosphate <=> D-Fructose 6-phosphate + D-Glyceraldehyde 3-phosphate. Reaction R01067 (N838_17165, N838_17170, tkt), as in step 7 of reaction sequence 4.
Step 9: D-Fructose 6-phosphate <=> alpha-D-Glucose 6-phosphate. alpha-D-Glucose 6-phosphate <=> D-Fructose 6-phosphate (R13199, EC 5.3.1.9). Catalysed by glucose-6-phosphate isomerase: pgi (N838_06155).
Step 10: alpha-D-Glucose 6-phosphate <=> beta-D-Glucose 6-phosphate (R02739, EC 5.1.3.15, 5.3.1.9). Catalysed by glucose-6-phosphate 1-epimerase: N838_30635; glucose-6-phosphate isomerase: pgi.

Reaction sequence 6
Step 1: Pyruvate <=> (S)-2-Acetolactate. (S)-2-Acetolactate + CO2 <=> 2 Pyruvate (R00226, EC 2.2.1.6). Catalysed by acetolactate synthase I/II/III large subunit: ilvB (N838_02315), N838_20595; acetolactate synthase I/III small subunit: ilvN (N838_20590).
Step 2: (S)-2-Acetolactate <=> 3-Hydroxy-3-methyl-2-oxobutanoic acid (R05071, EC 1.1.1.86). Catalysed by ketol-acid reductoisomerase: ilvC (N838_20585).
Step 3: 3-Hydroxy-3-methyl-2-oxobutanoic acid => (R)-2,3-Dihydroxy-3-methylbutanoate. (R)-2,3-Dihydroxy-3-methylbutanoate + NADP+ <=> 3-Hydroxy-3-methyl-2-oxobutanoic acid + NADPH + H+ (R04440, EC 1.1.1.86). Catalysed by ketol-acid reductoisomerase: ilvC.
Alternative to steps 2-3: (S)-2-Acetolactate => (R)-2,3-Dihydroxy-3-methylbutanoate. (R)-2,3-Dihydroxy-3-methylbutanoate + NADP+ <=> (S)-2-Acetolactate + NADPH + H+ (R04439, EC 1.1.1.86). Catalysed by ketol-acid reductoisomerase: ilvC.
Step 4: (R)-2,3-Dihydroxy-3-methylbutanoate <=> 3-Methyl-2-oxobutanoic acid. (R)-2,3-Dihydroxy-3-methylbutanoate <=> 3-Methyl-2-oxobutanoic acid + H2O (R04441, EC 4.2.1.9). Catalysed by dihydroxy-acid dehydratase: ilvD (N838_27230).
Step 5: 3-Methyl-2-oxobutanoic acid <=> L-Valine. L-Valine + 2-Oxoglutarate <=> 3-Methyl-2-oxobutanoic acid + L-Glutamate (R01214, EC 2.6.1.42). Catalysed by branched-chain amino acid aminotransferase: N838_30645.
Step 6: New starting compound: 2-Oxobutanoate <=> (S)-2-Aceto-2-hydroxybutanoate. Pyruvate + 2-Oxobutanoate <=> (S)-2-Aceto-2-hydroxybutanoate + CO2 (R08648, EC 2.2.1.6). Catalysed by acetolactate synthase I/II/III large subunit: ilvB, N838_20595; acetolactate synthase I/III small subunit: ilvN.
Step 7: (S)-2-Aceto-2-hydroxybutanoate <=> (R)-3-Hydroxy-3-methyl-2-oxopentanoate (R05069, EC 1.1.1.86). Catalysed by ketol-acid reductoisomerase: ilvC.
Step 8: (R)-3-Hydroxy-3-methyl-2-oxopentanoate => (R)-2,3-Dihydroxy-3-methylpentanoate. (R)-2,3-Dihydroxy-3-methylpentanoate + NADP+ <=> (R)-3-Hydroxy-3-methyl-2-oxopentanoate + NADPH + H+ (R05068, EC 1.1.1.86). Catalysed by ketol-acid reductoisomerase: ilvC.
Step 9: (R)-2,3-Dihydroxy-3-methylpentanoate <=> (S)-3-Methyl-2-oxopentanoic acid. (R)-2,3-Dihydroxy-3-methylpentanoate <=> (S)-3-Methyl-2-oxopentanoic acid + H2O (R05070, EC 4.2.1.9). Catalysed by dihydroxy-acid dehydratase: ilvD.
Step 10: (S)-3-Methyl-2-oxopentanoic acid <=> L-Isoleucine. L-Isoleucine + 2-Oxoglutarate <=> (S)-3-Methyl-2-oxopentanoic acid + L-Glutamate (R02199, EC 2.6.1.42). Catalysed by branched-chain amino acid aminotransferase: N838_30645.

Reaction sequence 7
Step 1: 5-Phospho-alpha-D-ribose 1-diphosphate + L-Glutamine <=> 5-Phosphoribosylamine. 5-Phosphoribosylamine + Diphosphate + L-Glutamate <=> L-Glutamine + 5-Phospho-alpha-D-ribose 1-diphosphate + H2O (R01072, EC 2.4.2.14). Catalysed by amidophosphoribosyltransferase: purF (N838_17595).
Step 2: 5-Phosphoribosylamine <=> 5'-Phosphoribosylglycinamide. ATP + 5-Phosphoribosylamine + Glycine <=> ADP + Orthophosphate + 5'-Phosphoribosylglycinamide (R04144, EC 6.3.4.13). Catalysed by phosphoribosylamine---glycine ligase: purD (N838_07440).
Step 3: 5'-Phosphoribosylglycinamide <=> 5'-Phosphoribosyl-N-formylglycinamide. 10-Formyltetrahydrofolate + 5'-Phosphoribosylglycinamide <=> Tetrahydrofolate + 5'-Phosphoribosyl-N-formylglycinamide (R04325, EC 2.1.2.2). Catalysed by phosphoribosylglycinamide formyltransferase 1: purN (N838_31655).
Step 4: 5'-Phosphoribosyl-N-formylglycinamide <=> 2-(Formamido)-N1-(5'-phosphoribosyl)acetamidine. ATP + 5'-Phosphoribosyl-N-formylglycinamide + L-Glutamine + H2O <=> ADP + Orthophosphate + 2-(Formamido)-N1-(5'-phosphoribosyl)acetamidine + L-Glutamate (R04463, EC 6.3.5.3). Catalysed by phosphoribosylformylglycinamidine synthase: purL (N838_15465).
Step 5: 2-(Formamido)-N1-(5'-phosphoribosyl)acetamidine <=> Aminoimidazole ribotide. ATP + 2-(Formamido)-N1-(5'-phosphoribosyl)acetamidine <=> ADP + Orthophosphate + Aminoimidazole ribotide (R04208, EC 6.3.3.1). Catalysed by phosphoribosylformylglycinamidine cyclo-ligase: purM (N838_31660).
Step 6: Aminoimidazole ribotide <=> 5-Carboxyamino-1-(5-phospho-D-ribosyl)imidazole. ATP + Aminoimidazole ribotide + HCO3- <=> ADP + Orthophosphate + 5-Carboxyamino-1-(5-phospho-D-ribosyl)imidazole (R07404, EC 6.3.4.18). Catalysed by 5-(carboxyamino)imidazole ribonucleotide synthase: N838_23335.
Step 7: 5-Carboxyamino-1-(5-phospho-D-ribosyl)imidazole <=> 1-(5-Phospho-D-ribosyl)-5-amino-4-imidazolecarboxylate (R07405, EC 5.4.99.18). Catalysed by 5-(carboxyamino)imidazole ribonucleotide mutase: purE (N838_23330).

This pathway is Metabolic pathways - Thiohalocapsa sp. PB-PSB1.
KEGG pathway thip01100
Class: Pathway map
